Peptidoglycan biosynthesis in Lacticaseibacillus paracasei subsp. paracasei Lpp71
Subsystem of Lactobacillus paracasei subsp. paracasei Lpp71 (Tjmoutinho/Lactobacillus), a genome-scale metabolic model of Lacticaseibacillus paracasei subsp. paracasei Lpp71. It holds 7 reactions and 4 genes.
The model file names no subsystems; reactions are grouped by the subsystem or pathway that their identifiers have in BiGG, VMH, KEGG or MetaCyc, so a group may be only a fragment of its pathway.

- ATP + L-Lysine + UDP-N-acetylmuramoyl-L-alanyl-D-glutamate <=> ADP + Phosphate + H+ + UDP-N-acetylmuramoyl-L-alanyl-D-glutamyl-L-lysine in the cytosol. UDP-N-acetylmuramoyl-L-alanyl-D-glutamate:L-lysine gamma-ligase (ADP-forming) (EC 6.3.2.7), encoded by 1256207_._3_._peg_._1183.
- H2O + Bactoprenyl diphosphate => Phosphate + 2 H+ + Undecaprenylphosphate in the cytosol. Undecaprenyl-diphosphate phosphohydrolase (EC 3.6.1.27), no gene assigned.
- Undecaprenylphosphate + UDPMurAc(oyl-L-Ala-D-gamma-Glu-L-Lys-D-Ala-D-Ala) <=> UMP + MurAc(oyl-L-Ala-D-gamma-Glu-L-Lys-D-Ala-D-Ala)-diphospho- undecaprenol in the cytosol. UDPMurAc(oyl-L-Ala-D-gamma-Glu-L-Lys-D-Ala-D-Ala):undecaprenyl-phosphate phospho-N-acetylmuramoyl-pentapeptide-transferase (EC 2.7.8.13), encoded by 1256207_._3_._peg_._1768.
- Undecaprenylphosphate + UDP-N-acetylmuramoyl-L-alanyl-D-glutamyl-6-carboxy-L-lysyl-D-alanyl- D-alanine <=> UMP + Undecaprenyl-diphospho-N-acetylmuramoyl-L-alanyl-D-glutamyl-meso-2-6-diaminopimeloyl-D-alanyl-D-alanine in the cytosol. UDP-N-acetylmuramoyl-L-alanyl-gamma-D-glutamyl-meso-2,6-diaminopimeloyl-D-alanyl-D-alanine:undecaprenyl-phosphate phospho-N-acetylmuramoyl-pentapeptide-transferase (EC 2.7.8.13), encoded by 1256207_._3_._peg_._1768.
- UDP-N-acetylglucosamine + Undecaprenyl-diphospho-N-acetylmuramoyl-L-alanyl-D-glutamyl-meso-2-6-diaminopimeloyl-D-alanyl-D-alanine <=> UDP + Undecaprenyl-diphospho-N-acetylmuramoyl--N-acetylglucosamine-L-ala-D-glu-meso-2-6-diaminopimeloyl-D-ala-D-ala in the cytosol. UDP-N-acetyl-D-glucosamine:undecaprenyl-diphospho-N-acetylmuramoyl-L-alanyl-gamma-D-glutamyl-meso-2,6-diaminopimeloyl-D-alanyl-D-alanine 4-beta-N-acetylglucosaminlytransferase (EC 2.4.1.227), encoded by 1256207_._3_._peg_._240.
- UDP-N-acetylglucosamine + MurAc(oyl-L-Ala-D-gamma-Glu-L-Lys-D-Ala-D-Ala)-diphospho- undecaprenol <=> UDP + Undecaprenyl-diphospho-N-acetylmuramoyl-(N-acetylglucosamine)-L-alanyl-gamma-D-glutamyl-L-lysyl-D-alanyl-D-alanine in the cytosol. UDP-N-acetyl-D-glucosamine:N-acetyl-alpha-D-muramyl(oyl-L-Ala-gamma-D-Glu-L-Lys-D-Ala-D-Ala)-diphosphoundecaprenol 4-beta-N-acetylglucosaminlytransferase (EC 2.4.1.227), encoded by 1256207_._3_._peg_._240.
- ATP + NH3 + Undecaprenyl-diphospho-N-acetylmuramoyl-(N-acetylglucosamine)-L-alanyl-gamma-D-glutamyl-L-lysyl-D-alanyl-D-alanine => ADP + Phosphate + H+ + Undecaprenyl-diphospho-N-acetylmuramoyl-(N-acetylglucosamine)-L-alanyl-D-isoglutaminyl-L-lysyl-D-alanyl-D-alanine in the cytosol. Undecaprenyl-diphospho-N-acetylmuramoyl-(N-acetylglucosamine)-L-alanyl-gamma-D-glutamyl-L-lysyl-D-alanyl-D-alanine:ammonia ligase (ADP-forming) (EC 6.3.5.-), encoded by 1256207_._3_._peg_._675.